One subsystem of Path2Models BMID000000142182, a genome-scale metabolic model of Mesorhizobium australicum (strain LMG 24608 / HAMBI 3006 / WSM2073): 2 reactions and 5 genes.
The model assigns no subsystems; reactions are grouped by the KEGG pathway of their KEGG reaction, so a group may be only a fragment of its pathway. Arrows are two-way because the pipeline did not curate directions.

1. L-tyrosine:2-oxoglutarate aminotransferase, EC 2.6.1.1, 2.6.1.5, 2.6.1.57, 2.6.1.9
   2-oxoglutarate + L-tyrosine zwitterion <-> 3-(4-hydroxyphenyl)pyruvate + L-glutamate  (intracellular)
   Genes: MESAU_RS11255 or hisC or MESAU_RS23905 or MESAU_RS20290
   KEGG R00734

2. Prephenate:NAD+ oxidoreductase(decarboxylating), EC 1.3.1.12, 1.3.1.43, 1.3.1.52
   prephenate + NAD(+) <-> NADH(2-) + CO(2) + 3-(4-hydroxyphenyl)pyruvate  (intracellular)
   Genes: MESAU_RS07835
   KEGG R01728

Subsystem: Novobiocin biosynthesis